Pentose and glucuronate interconversions in an organism or community that the file does not name
Subsystem of Pseudomonas_E_iridis_S35_bc30_testmultiplegenomes (TheMEMOLab/SalmonMicrobialGenomeAtlas_SMGA), a genome-scale metabolic model of an organism or community that the file does not name. It holds 6 reactions and 8 genes.

1. 2,5-dioxopentanoate:NADP+ 5-oxidoreductase (25DOPOX)
   2,5-Dioxopentanoate + H2O + NADP+ ⇌ 2-Oxoglutarate + 2 H+ + NADPH  (cytosol)
   Genes: Pseudomonas_E_iridis_S35_bc30__testmultiplegenomes.RAST.CDS.2250 or Pseudomonas_E_iridis_S35_bc30__testmultiplegenomes.RAST.CDS.4675

2. 6-phospho-D-gluconate:NADP+ 2-oxidoreductase (6PGCNOR)
   6-Phospho-D-gluconate + NADP+ ⇌ 6-Phospho-2-dehydro-D-gluconate + H+ + NADPH  (cytosol)
   Genes: Pseudomonas_E_iridis_S35_bc30__testmultiplegenomes.RAST.CDS.2443

3. arabinose-5-phosphate isomerase (A5PISO), EC 5.3.1.13
   D-ribulose 5-phosphate(2-) ⇌ D-Arabinose 5-phosphate  (cytosol)
   Genes: Pseudomonas_E_iridis_S35_bc30__testmultiplegenomes.RAST.CDS.4641

4. 2-dehydro-3-deoxygluconokinase (DDGLK), EC 2.7.1.178, 2.7.1.45
   2-Dehydro-3-deoxy-D-gluconate + ATP → 2-Dehydro-3-deoxy-D-gluconate 6-phosphate + ADP + H+  (cytosol)
   Genes: Pseudomonas_E_iridis_S35_bc30__testmultiplegenomes.RAST.CDS.2376

5. UDPglucoseNAD+ oxidoreductase (UDPGDr)
   H2O + 2 NAD+ + UDPglucose ⇌ 3 H+ + 2 NADH + UDP-D-glucuronate  (cytosol)
   Genes: Pseudomonas_E_iridis_S35_bc30__testmultiplegenomes.RAST.CDS.3285 or Pseudomonas_E_iridis_S35_bc30__testmultiplegenomes.RAST.CDS.2567

6. xylose isomerase (XYLI1), EC 5.3.1.5
   aldehydo-D-xylose ⇌ D-xylulose  (cytosol)
   Genes: Pseudomonas_E_iridis_S35_bc30__testmultiplegenomes.RAST.CDS.2657

Genes: Pseudomonas_E_iridis_S35_bc30__testmultiplegenomes.RAST.CDS.2250, Pseudomonas_E_iridis_S35_bc30__testmultiplegenomes.RAST.CDS.4675, Pseudomonas_E_iridis_S35_bc30__testmultiplegenomes.RAST.CDS.2443, Pseudomonas_E_iridis_S35_bc30__testmultiplegenomes.RAST.CDS.4641, Pseudomonas_E_iridis_S35_bc30__testmultiplegenomes.RAST.CDS.2376, Pseudomonas_E_iridis_S35_bc30__testmultiplegenomes.RAST.CDS.3285, Pseudomonas_E_iridis_S35_bc30__testmultiplegenomes.RAST.CDS.2567, Pseudomonas_E_iridis_S35_bc30__testmultiplegenomes.RAST.CDS.2657